One subsystem of KBase model GCF_000015505.1, a genome-scale metabolic model of Polaromonas naphthalenivorans CJ2: 55 reactions and 64 genes.
The model file names no subsystems; reactions are grouped by the subsystem or pathway that their identifiers have in BiGG, VMH, KEGG or MetaCyc, so a group may be only a fragment of its pathway.

reaction | equation | compartment | EC | gene rule | PMID
Transport of dicarboxylates, extracellular | H+ [extracellular space] + Fumarate [extracellular space] <=> H+ [cytosol] + Fumarate [cytosol] | several | 2.A.56.-.- | PNAP_RS07955 and PNAP_RS20140 and PNAP_RS20145 and PNAP_RS08000 and PNAP_RS07780 and PNAP_RS18730 and PNAP_RS20150 | -
Transport of succinate, extracellular | Succinate [extracellular space] + H+ [extracellular space] <=> Succinate [cytosol] + H+ [cytosol] | several | 2.A.56.-.- | PNAP_RS20140 and PNAP_RS20145 and PNAP_RS07955 and PNAP_RS07780 and PNAP_RS18730 and PNAP_RS08000 and PNAP_RS20150 | -
Lead (Pb+2) ABC transporter | H2O [cytosol] + ATP [cytosol] + Pb [cytosol] => ADP [cytosol] + Phosphate [cytosol] + H+ [cytosol] + Pb [extracellular space] | several | - | PNAP_RS19930 and PNAP_RS17765 and PNAP_RS20385 and PNAP_RS22480 and PNAP_RS22300 and PNAP_RS22580 and PNAP_RS22290 and PNAP_RS06300 | -
oligopeptide-transporting ATPase | H2O [cytosol] + ATP [cytosol] + L-alanylglycine [extracellular space] => ADP [cytosol] + Phosphate [cytosol] + H+ [cytosol] + L-alanylglycine [cytosol] | several | 3.6.3.23, 3.A.1.5.- | PNAP_RS19150 or PNAP_RS10100 or (PNAP_RS19130 and PNAP_RS17655) | -
Dipeptide transport via ABC system (ala-thr) | H2O [cytosol] + ATP [cytosol] + ala-L-Thr-L [extracellular space] => ADP [cytosol] + Phosphate [cytosol] + H+ [cytosol] + ala-L-Thr-L [cytosol] | several | 3.A.1.5.- | PNAP_RS19150 or PNAP_RS10100 or (PNAP_RS19130 and PNAP_RS17655) | -
phosphate ABC transporter permease protein | PPi [cytosol] + H+ [cytosol] => PPi [extracellular space] + H+ [extracellular space] | several | - | PNAP_RS05770 | -
Dipeptide transport via ABC system (ala-glu) | H2O [cytosol] + ATP [cytosol] + ala-L-glu-L [extracellular space] => ADP [cytosol] + Phosphate [cytosol] + H+ [cytosol] + ala-L-glu-L [cytosol] | several | 3.A.1.5.- | PNAP_RS19150 or PNAP_RS10100 or (PNAP_RS19130 and PNAP_RS17655) | -
salicin transport via PEP:Pyr PTS | Phosphoenolpyruvate [cytosol] + Salicin [extracellular space] <=> Pyruvate [cytosol] + Salicin-6P [cytosol] | several | - | PNAP_RS01175 | -
oligopeptide-transporting ATPase | H2O [cytosol] + ATP [cytosol] + Cys-Gly [extracellular space] => ADP [cytosol] + Phosphate [cytosol] + H+ [cytosol] + Cys-Gly [cytosol] | several | 3.6.3.23, 3.A.1.5.- | PNAP_RS19150 or PNAP_RS10100 or (PNAP_RS19130 and PNAP_RS17655) | -
Ammonia transport via diffusion | NH3 [extracellular space] <=> NH3 [cytosol] | several | - | PNAP_RS20455 and PNAP_RS00600 and PNAP_RS00870 | -
hexanesulfonate transport via ABC system | H2O [cytosol] + ATP [cytosol] + hexanesulfonate [extracellular space] => ADP [cytosol] + Phosphate [cytosol] + H+ [cytosol] + hexanesulfonate [cytosol] | several | - | PNAP_RS02880 and PNAP_RS12090 and PNAP_RS12095 and PNAP_RS02715 and PNAP_RS12105 and PNAP_RS02865 and PNAP_RS02710 and PNAP_RS02870 and PNAP_RS02875 and PNAP_RS12110 | -
transport of malonate [extraorganism-cytosol](secondary symport) | Malonate [extracellular space] + Na+ [extracellular space] <=> Malonate [cytosol] + Na+ [cytosol] | several | - | PNAP_RS04755 and PNAP_RS04760 | -
oligopeptide-transporting ATPase | H2O [cytosol] + ATP [cytosol] + Gly-Met [extracellular space] => ADP [cytosol] + Phosphate [cytosol] + H+ [cytosol] + Gly-Met [cytosol] | several | 3.6.3.23, 3.A.1.5.- | PNAP_RS19150 or PNAP_RS10100 or (PNAP_RS19130 and PNAP_RS17655) | -
cytochrome oxidase bo3 (ubiquinol-8: 2.5 protons) | 0.5 O2 [cytosol] + 2.5 H+ [cytosol] + Ubiquinol-8 [cytosol] => H2O [cytosol] + 2.5 H+ [extracellular space] + Ubiquinone-8 [cytosol] | several | - | (PNAP_RS02455 and PNAP_RS02460) or PNAP_RS15165 or (PNAP_RS03535 and PNAP_RS03530 and PNAP_RS07650) | -
oligopeptide-transporting ATPase | H2O [cytosol] + ATP [cytosol] + ala-L-asp-L [extracellular space] => ADP [cytosol] + Phosphate [cytosol] + H+ [cytosol] + ala-L-asp-L [cytosol] | several | 3.6.3.23, 3.A.1.5.- | PNAP_RS19150 or PNAP_RS10100 or (PNAP_RS19130 and PNAP_RS17655) | -
Gly-Phe ABC transporters | H2O [cytosol] + ATP [cytosol] + Gly-Phe [extracellular space] => ADP [cytosol] + Phosphate [cytosol] + H+ [cytosol] + Gly-Phe [cytosol] | several | 3.A.1.5.- | PNAP_RS19150 or PNAP_RS10100 or (PNAP_RS19130 and PNAP_RS17655) | -
Gly-Cys ABC transporters | H2O [cytosol] + ATP [cytosol] + Gly-Cys [extracellular space] => ADP [cytosol] + Phosphate [cytosol] + H+ [cytosol] + Gly-Cys [cytosol] | several | 3.A.1.5.- | PNAP_RS19150 or PNAP_RS10100 or (PNAP_RS19130 and PNAP_RS17655) | -
oligopeptide-transporting ATPase | H2O [cytosol] + ATP [cytosol] + Gly-Gln [extracellular space] => ADP [cytosol] + Phosphate [cytosol] + H+ [cytosol] + Gly-Gln [cytosol] | several | 3.6.3.23, 3.A.1.5.- | PNAP_RS19150 or PNAP_RS10100 or (PNAP_RS19130 and PNAP_RS17655) | -
iron (III) dicitrate transport via ABC system | H2O [cytosol] + ATP [cytosol] + 2 Citrate [extracellular space] + fe3 [extracellular space] => ADP [cytosol] + Phosphate [cytosol] + H+ [cytosol] + 2 Citrate [cytosol] + fe3 [cytosol] | several | - | PNAP_RS11820 | -
ATP phosphohydrolase (vitamin B12-importing) | H2O [cytosol] + ATP [cytosol] + Vitamin B12r [extracellular space] => ADP [cytosol] + Phosphate [cytosol] + H+ [cytosol] + Vitamin B12r [cytosol] | several | 3.6.3.33 | PNAP_RS11825 | -
monosaccharide-transporting ATPase | H2O [cytosol] + ATP [cytosol] + Thyminose [extracellular space] => ADP [cytosol] + Phosphate [cytosol] + H+ [cytosol] + Thyminose [cytosol] | several | 3.6.3.17 | PNAP_RS20195 and PNAP_RS20200 and PNAP_RS20205 | -
Arsenate transporter | Arsenate [cytosol] => Arsenate [extracellular space] | several | - | PNAP_RS22405 | -
Inorganic phosphate transporter | Phosphate [cytosol] + H+ [cytosol] => Phosphate [extracellular space] + H+ [extracellular space] | several | 2.A.20.-.- | PNAP_RS05770 | -
ZN2t4 | Zn2+ [cytosol] + H+ [extracellular space] + K+ [extracellular space] <=> Zn2+ [extracellular space] + H+ [cytosol] + K+ [cytosol] | several | - | PNAP_RS14180 | -
Gly-Try ABC transporters | H2O [cytosol] + ATP [cytosol] + Gly-Tyr [extracellular space] => ADP [cytosol] + Phosphate [cytosol] + H+ [cytosol] + Gly-Tyr [cytosol] | several | 3.A.1.5.- | PNAP_RS19150 or PNAP_RS10100 or (PNAP_RS19130 and PNAP_RS17655) | -
cobalt transport in/out via permease (no H+) | Co2+ [cytosol] <=> Co2+ [extracellular space] | several | - | PNAP_RS00935 and PNAP_RS18965 | -
chlorideion transport out via diffusion | Cl- [cytosol] <=> Cl- [extracellular space] | several | - | PNAP_RS19085 | -
oligopeptide-transporting ATPase | H2O [cytosol] + ATP [cytosol] + Ala-Leu [extracellular space] => ADP [cytosol] + Phosphate [cytosol] + H+ [cytosol] + Ala-Leu [cytosol] | several | 3.6.3.23, 3.A.1.5.- | PNAP_RS19150 or PNAP_RS10100 or (PNAP_RS19130 and PNAP_RS17655) | -
nitrate-transporting ATPase | H2O [cytosol] + ATP [cytosol] + Nitrate [extracellular space] => ADP [cytosol] + Phosphate [cytosol] + H+ [cytosol] + Nitrate [cytosol] | several | 3.6.3.26, 7.3.2.e | PNAP_RS02705 | -
nitrate transport in via proton symport | H+ [extracellular space] + Nitrate [extracellular space] <=> H+ [cytosol] + Nitrate [cytosol] | several | - | PNAP_RS18810 and PNAP_RS07040 | -
cadminum transport out via antiport | H+ [extracellular space] + K+ [extracellular space] + Cd2+ [cytosol] <=> H+ [cytosol] + K+ [cytosol] + Cd2+ [extracellular space] | several | - | PNAP_RS14180 | -
ethanolamine transport in/out via proton symport | H+ [extracellular space] + Aminoethanol [extracellular space] <=> H+ [cytosol] + Aminoethanol [cytosol] | several | 2.A.3.5.- | PNAP_RS13110 | -
cysteate transport via ABC system | H2O [cytosol] + ATP [cytosol] + L-Cysteate [extracellular space] => ADP [cytosol] + Phosphate [cytosol] + H+ [cytosol] + L-Cysteate [cytosol] | several | - | PNAP_RS02880 and PNAP_RS12090 and PNAP_RS12095 and PNAP_RS02715 and PNAP_RS02710 and PNAP_RS02865 and PNAP_RS12105 and PNAP_RS02870 and PNAP_RS02875 and PNAP_RS12110 | -
oligopeptide-transporting ATPase | H2O [cytosol] + ATP [cytosol] + gly-asp-L [extracellular space] => ADP [cytosol] + Phosphate [cytosol] + H+ [cytosol] + gly-asp-L [cytosol] | several | 3.6.3.23 | PNAP_RS19150 or PNAP_RS10100 or (PNAP_RS19130 and PNAP_RS17655) | -
Fe(III)dicitrate-ABC transport | H2O [cytosol] + ATP [cytosol] + Fe(III)dicitrate [extracellular space] => ADP [cytosol] + Phosphate [cytosol] + H+ [cytosol] + Fe(III)dicitrate [cytosol] | several | 3.6.3.34, 7.2.2.r | PNAP_RS11820 | -
MOPS transport via ABC system | H2O [cytosol] + ATP [cytosol] + MOPS [extracellular space] => ADP [cytosol] + Phosphate [cytosol] + H+ [cytosol] + MOPS [cytosol] | several | - | PNAP_RS02880 and PNAP_RS12090 and PNAP_RS12095 and PNAP_RS02715 and PNAP_RS02710 and PNAP_RS12105 and PNAP_RS02865 and PNAP_RS02870 and PNAP_RS02875 and PNAP_RS12110 | -
Dipeptide transport via ABC system (gly-pro-L) | H2O [cytosol] + ATP [cytosol] + gly-pro-L [extracellular space] => ADP [cytosol] + Phosphate [cytosol] + H+ [cytosol] + gly-pro-L [cytosol] | several | 3.A.1.5.- | PNAP_RS19150 or PNAP_RS10100 or (PNAP_RS19130 and PNAP_RS17655) | -
sulfate transport in via proton symport | Sulfate [extracellular space] + H+ [extracellular space] <=> Sulfate [cytosol] + H+ [cytosol] | several | 2.A.53.-.- | PNAP_RS04790 and PNAP_RS20430 | -
cytochrome-c oxidase (H+/e- = 2) | 0.5 O2 [cytosol] + 6 H+ [cytosol] + 2 Cytochrome c2+ [cytosol] <=> H2O [cytosol] + 4 H+ [extracellular space] + 2 Cytochrome c3+ [cytosol] | several | 1.9.3.1 | PNAP_RS04365 and PNAP_RS04385 and PNAP_RS14940 and PNAP_RS04370 | -
D-ribose transport out via ABC system | H2O [cytosol] + ATP [cytosol] + D-Ribose [cytosol] => ADP [cytosol] + Phosphate [cytosol] + H+ [cytosol] + D-Ribose [extracellular space] | several | 3.A.1.2.- | PNAP_RS20195 and PNAP_RS20200 and PNAP_RS20205 | -
Gly-Leu ABC transporters | H2O [cytosol] + ATP [cytosol] + Gly-Leu [extracellular space] => ADP [cytosol] + Phosphate [cytosol] + H+ [cytosol] + Gly-Leu [cytosol] | several | 3.A.1.5.- | PNAP_RS19150 or PNAP_RS10100 or (PNAP_RS19130 and PNAP_RS17655) | -
O2 transport via diffusion | O2 [extracellular space] <=> O2 [cytosol] | several | - | - | -
Vitamin ABC transport | H2O [cytosol] + ATP [cytosol] + Vitamin B12 [extracellular space] => ADP [cytosol] + Phosphate [cytosol] + H+ [cytosol] + Vitamin B12 [cytosol] | several | - | PNAP_RS11825 | -
Dipeptide transport via ABC system (gly-glu) | H2O [cytosol] + ATP [cytosol] + gly-glu-L [extracellular space] => ADP [cytosol] + Phosphate [cytosol] + H+ [cytosol] + gly-glu-L [cytosol] | several | - | PNAP_RS19150 or PNAP_RS10100 or (PNAP_RS19130 and PNAP_RS17655) | -
oligopeptide-transporting ATPase | H2O [cytosol] + ATP [cytosol] + Ala-Gln [extracellular space] => ADP [cytosol] + Phosphate [cytosol] + H+ [cytosol] + Ala-Gln [cytosol] | several | 3.6.3.23, 3.A.1.5.- | PNAP_RS19150 or PNAP_RS10100 or (PNAP_RS19130 and PNAP_RS17655) | -
Uracil permease | H+ [extracellular space] + Uracil [extracellular space] <=> H+ [cytosol] + Uracil [cytosol] | several | 2.A.40.-.- | PNAP_RS00390 | -
Dipeptide transport via ABC system (met-ala) | H2O [cytosol] + ATP [cytosol] + met-L-ala-L [extracellular space] => ADP [cytosol] + Phosphate [cytosol] + H+ [cytosol] + met-L-ala-L [cytosol] | several | 3.A.1.5.- | PNAP_RS19150 or PNAP_RS10100 or (PNAP_RS19130 and PNAP_RS17655) | -
Dipeptide transport via ABC system (gly-asn) | H2O [cytosol] + ATP [cytosol] + gly-asn-L [extracellular space] => ADP [cytosol] + Phosphate [cytosol] + H+ [cytosol] + gly-asn-L [cytosol] | several | 3.A.1.5.- | PNAP_RS19150 or PNAP_RS10100 or (PNAP_RS19130 and PNAP_RS17655) | -
oligopeptide-transporting ATPase | H2O [cytosol] + ATP [cytosol] + Ala-His [extracellular space] => ADP [cytosol] + Phosphate [cytosol] + H+ [cytosol] + Ala-His [cytosol] | several | 3.6.3.23, 3.A.1.5.- | PNAP_RS19150 or PNAP_RS10100 or (PNAP_RS19130 and PNAP_RS17655) | -
CO2 transporter via diffusion | CO2 [extracellular space] <=> CO2 [cytosol] | several | - | - | -
transport of 4-hydroxybenzyl alcohol [extraorganism-cytosol](passive) | 4-Hydroxy-benzylalcohol [cytosol] => 4-Hydroxy-benzylalcohol [extracellular space] | several | - | - | -
Copper transport via ABC system | H2O [cytosol] + ATP [cytosol] + Cu2+ [extracellular space] => ADP [cytosol] + Phosphate [cytosol] + Cu2+ [cytosol] + H+ [cytosol] | several | - | PNAP_RS19930 and PNAP_RS17765 and PNAP_RS20385 and PNAP_RS18910 and PNAP_RS22480 and PNAP_RS22300 and PNAP_RS22580 and PNAP_RS22290 and PNAP_RS06300 | -
Copper-transporting ATPase | H2O [cytosol] + ATP [cytosol] + Cu2+ [cytosol] => ADP [cytosol] + Phosphate [cytosol] + Cu2+ [extracellular space] + H+ [cytosol] | several | 3.6.3.-, 3.6.3.4, 3.A.3.-.- | PNAP_RS19930 and PNAP_RS17765 and PNAP_RS20385 and PNAP_RS18910 and PNAP_RS22300 and PNAP_RS22480 and PNAP_RS22580 and PNAP_RS22290 and PNAP_RS06300 | -
Mg2+-importing ATPase | H2O [cytosol] + ATP [cytosol] + Mg [extracellular space] => ADP [cytosol] + Phosphate [cytosol] + H+ [cytosol] + Mg [cytosol] | several | 3.6.3.2, 7.2.2.m | - | -
magnesium transport in/out via permease (no H+) | Mg [cytosol] <=> Mg [extracellular space] | several | 1.A.35.-.- | PNAP_RS18965 and PNAP_RS00935 | -

Subsystem: Transport